One subsystem of NP_bin_38_pep (JianfengLiu1/Biohydrogen_GEMs_iMeta), a genome-scale metabolic model of an organism or community that the file does not name: 3 reactions.
The model file names no subsystems; reactions are grouped by the subsystem or pathway that their identifiers have in BiGG, VMH, KEGG or MetaCyc, so a group may be only a fragment of its pathway.

1. DGTP:pyruvate 2-O-phosphotransferase, cytosol, EC 2.7.1.40
   DGDP + H+ + Phosphoenolpyruvate -> DGTP + Pyruvate  (cytosol)
   Rhea 30791, 30792; KEGG R01858; MetaNetX MNXR95613

2. Deoxyadenosine kinase, EC 2.7.1.145, 2.7.1.74, 2.7.1.76
   ATP + Deoxyadenosine -> ADP + DAMP + H+  (cytosol)
   Rhea 23452, 23453; KEGG R02089; MetaNetX MNXR97079

3. AICART2, EC 6.3.4.23
   5-Amino-1-(5-Phospho-D-ribosyl)imidazole-4-carboxamide + ATP + Formate -> 5-Formamido-1-(5-phospho-D-ribosyl)imidazole-4-carboxamide + ADP + Phosphate  (cytosol)
   Rhea http://identifiers.org/rhea/24836,http://identifiers.org/rhea/24837,http://identifiers.org/rhea/24838,http://identifiers.org/rhea/24839

Subsystem: Purine metabolism